A KEGG organism pathway
Organism: Yersinia mollaretii (Prokaryotes > Bacteria > Enterobacteria > Yersinia) (part 1 of 2)
The steps and any description are KEGG's general ones. This genome's genes are matched to them by orthology.

## Reaction sequence 1
1. beta-D-Glucose 6-phosphate <=> D-Glucono-1,5-lactone 6-phosphate. beta-D-Glucose 6-phosphate + NADP+ <=> D-Glucono-1,5-lactone 6-phosphate + NADPH + H+ (R02736, EC 1.1.1.363, 1.1.1.49). Catalysed by glucose-6-phosphate 1-dehydrogenase: zwf (HRD69_16545). Alternatively: beta-D-Glucose 6-phosphate + NAD+ <=> D-Glucono-1,5-lactone 6-phosphate + NADH + H+ (R10907, EC 1.1.1.363). Catalysed by glucose-6-phosphate 1-dehydrogenase: zwf.
2. D-Glucono-1,5-lactone 6-phosphate <=> 6-Phospho-D-gluconate. D-Glucono-1,5-lactone 6-phosphate + H2O <=> 6-Phospho-D-gluconate (R02035, EC 3.1.1.31). Catalysed by 6-phosphogluconolactonase: pgl (HRD69_12325).
3. 6-Phospho-D-gluconate <=> D-Ribulose 5-phosphate. 6-Phospho-D-gluconate + NADP+ <=> D-Ribulose 5-phosphate + CO2 + NADPH + H+ (R01528, EC 1.1.1.44). Catalysed by 6-phosphogluconate dehydrogenase: gndA (HRD69_12940). Alternatively: 6-Phospho-D-gluconate + NAD+ <=> D-Ribulose 5-phosphate + CO2 + NADH + H+ (R10221, EC 1.1.1.343). Catalysed by 6-phosphogluconate dehydrogenase: gndA.
4. D-Ribulose 5-phosphate <=> D-Xylulose 5-phosphate (R01529, EC 5.1.3.1). Catalysed by ribulose-phosphate 3-epimerase: rpe (HRD69_06615).
5. From the product of step 3: D-Ribulose 5-phosphate <=> D-Ribose 5-phosphate. D-Ribose 5-phosphate <=> D-Ribulose 5-phosphate (R01056, EC 5.3.1.6). Catalysed by ribose 5-phosphate isomerase A: rpiA (HRD69_00865); ribose 5-phosphate isomerase B: rpiB (HRD69_09580).
6. D-Ribose 5-phosphate + D-Xylulose 5-phosphate <=> Sedoheptulose 7-phosphate + D-Glyceraldehyde 3-phosphate. Sedoheptulose 7-phosphate + D-Glyceraldehyde 3-phosphate <=> D-Ribose 5-phosphate + D-Xylulose 5-phosphate (R01641, EC 2.2.1.1). Catalysed by transketolase: tkt (HRD69_00905), HRD69_09930, HRD69_09935.
7. Sedoheptulose 7-phosphate + D-Glyceraldehyde 3-phosphate <=> D-Erythrose 4-phosphate + D-Fructose 6-phosphate (R08575, EC 2.2.1.2). Catalysed by transaldolase: tal (HRD69_08765), HRD69_11015.
8. D-Erythrose 4-phosphate + D-Xylulose 5-phosphate <=> D-Fructose 6-phosphate + D-Glyceraldehyde 3-phosphate. D-Fructose 6-phosphate + D-Glyceraldehyde 3-phosphate <=> D-Erythrose 4-phosphate + D-Xylulose 5-phosphate (R01067, EC 2.2.1.1). Catalysed by transketolase: tkt, HRD69_09930, HRD69_09935.
9. D-Fructose 6-phosphate <=> alpha-D-Glucose 6-phosphate. alpha-D-Glucose 6-phosphate <=> D-Fructose 6-phosphate (R13199, EC 5.3.1.9). Catalysed by glucose-6-phosphate isomerase: pgi (HRD69_03540).
10. alpha-D-Glucose 6-phosphate <=> beta-D-Glucose 6-phosphate (R02739, EC 5.1.3.15, 5.3.1.9). Catalysed by glucose-6-phosphate 1-epimerase: HRD69_14915; glucose-6-phosphate isomerase: pgi.

## Reaction sequence 2
1. D-Galacturonate <=> D-Tagaturonate (R01983, EC 5.3.1.12). Catalysed by glucuronate isomerase: uxaC (HRD69_02345).
2. D-Tagaturonate <=> D-Altronate. D-Altronate + NAD+ <=> D-Tagaturonate + NADH + H+ (R02555, EC 1.1.1.58). Catalysed by tagaturonate reductase: HRD69_02340.
3. D-Altronate <=> 2-Dehydro-3-deoxy-D-gluconate. D-Altronate <=> 2-Dehydro-3-deoxy-D-gluconate + H2O (R01540, EC 4.2.1.7). Catalysed by altronate hydrolase: HRD69_02335.
4. 2-Dehydro-3-deoxy-D-gluconate <=> 2-Dehydro-3-deoxy-6-phospho-D-gluconate. ATP + 2-Dehydro-3-deoxy-D-gluconate <=> ADP + 2-Dehydro-3-deoxy-6-phospho-D-gluconate (R01541, EC 2.7.1.45). Catalysed by 2-dehydro-3-deoxygluconokinase: HRD69_06155.
5. 2-Dehydro-3-deoxy-6-phospho-D-gluconate <=> Pyruvate + D-Glyceraldehyde 3-phosphate. 2-Dehydro-3-deoxy-6-phospho-D-gluconate <=> D-Glyceraldehyde 3-phosphate + Pyruvate (R05605, EC 4.1.2.14). Catalysed by 2-dehydro-3-deoxyphosphogluconate aldolase / (4S)-4-hydroxy-2-oxoglutarate aldolase: HRD69_16540.

## Reaction sequence 3
1. Sulfate <=> Adenylyl sulfate. ATP + Sulfate <=> Diphosphate + Adenylyl sulfate (R00529, EC 2.7.7.4). Catalysed by sulfate adenylyltransferase subunit 1: cysN (HRD69_09565); sulfate adenylyltransferase subunit 2: cysD (HRD69_09560).
2. Adenylyl sulfate <=> 3'-Phosphoadenylyl sulfate. ATP + Adenylyl sulfate <=> ADP + 3'-Phosphoadenylyl sulfate (R00509, EC 2.7.1.25). Catalysed by adenylylsulfate kinase: cysC (HRD69_09570).
3. 3'-Phosphoadenylyl sulfate <=> Sulfite. Thioredoxin + 3'-Phosphoadenylyl sulfate <=> Thioredoxin disulfide + Sulfite + Adenosine 3',5'-bisphosphate (R02021, EC 1.8.4.8). Catalysed by phosphoadenosine phosphosulfate reductase: HRD69_09535.
4. Sulfite <=> Hydrogen sulfide. Hydrogen sulfide + 3 NADP+ + 3 H2O <=> Sulfite + 3 NADPH + 3 H+ (R00858, EC 1.8.1.2). Catalysed by sulfite reductase (NADPH) flavoprotein alpha-component: cysJ (HRD69_09525); sulfite reductase (NADPH) hemoprotein beta-component: cysI (HRD69_09530).

## Reaction sequence 4
1. Nitrate => Nitrite. Nitrite + Acceptor + H2O <=> Nitrate + Reduced acceptor (R00798, EC 1.7.99.-). Catalysed by nitrate reductase (cytochrome): napA (HRD69_19340); nitrate reductase (cytochrome), electron transfer subunit: napB (HRD69_19335). Alternatively: 2 Ferrocytochrome + Nitrate <=> 2 Ferricytochrome + Nitrite + H2O (R03071, EC 1.9.6.1). Catalysed by nitrate reductase (cytochrome): napA.
2. Nitrite <=> Ammonia. Ammonia + 3 NAD+ + 2 H2O <=> Nitrite + 3 NADH + 3 H+ (R00787, EC 1.7.1.15). Catalysed by nitrite reductase (NADH) large subunit: HRD69_06645; nitrite reductase (NADH) small subunit: nirD (HRD69_06640). Alternatively: Ammonia + 2 H2O + 6 Ferricytochrome c <=> Nitrite + 6 Ferrocytochrome c + 6 H+ (R05712, EC 1.7.2.2). Catalysed by nitrite reductase (cytochrome c-552): nrfA (HRD69_17535).

## Reaction sequence 5
1. Acetyl-CoA <=> Acetyl phosphate. Acetyl-CoA + Orthophosphate <=> CoA + Acetyl phosphate (R00230, EC 2.3.1.8). Catalysed by phosphate acetyltransferase: pta (HRD69_11800).
2. Acetyl phosphate <=> Acetate. ATP + Acetate <=> ADP + Acetyl phosphate (R00315, EC 2.7.2.1). Catalysed by acetate kinase: ackA (HRD69_11805).

## Reaction sequence 6
1. Phosphoenolpyruvate + CO2 <=> Oxaloacetate. Orthophosphate + Oxaloacetate <=> H2O + Phosphoenolpyruvate + CO2 (R00345, EC 4.1.1.31). Catalysed by phosphoenolpyruvate carboxylase: ppc (HRD69_04750).
2. Oxaloacetate <=> (S)-Malate. (S)-Malate + NAD+ <=> Oxaloacetate + NADH + H+ (R00342, EC 1.1.1.37). Catalysed by malate dehydrogenase: mdh (HRD69_07935).

## Reaction sequence 7 (genes listed for only part of it)
1. CO2 + D-Ribulose 1,5-bisphosphate <=> 3-Phospho-D-glycerate. Reaction R00024. No gene is listed for this step.
2. 3-Phospho-D-glycerate <=> 3-Phospho-D-glyceroyl phosphate. ATP + 3-Phospho-D-glycerate <=> ADP + 3-Phospho-D-glyceroyl phosphate (R01512, EC 2.7.2.3). Catalysed by phosphoglycerate kinase: pgk (HRD69_00895).
3. 3-Phospho-D-glyceroyl phosphate <=> D-Glyceraldehyde 3-phosphate. D-Glyceraldehyde 3-phosphate + Orthophosphate + NAD+ <=> 3-Phospho-D-glyceroyl phosphate + NADH + H+ (R01061, EC 1.2.1.12). Catalysed by glyceraldehyde 3-phosphate dehydrogenase (phosphorylating): gapA (HRD69_14930).
4. D-Glyceraldehyde 3-phosphate <=> Glycerone phosphate (R01015, EC 5.3.1.1). Catalysed by triosephosphate isomerase (TIM): tpiA (HRD69_04860).
5. D-Glyceraldehyde 3-phosphate + Glycerone phosphate <=> D-Fructose 1,6-bisphosphate. D-Fructose 1,6-bisphosphate <=> Glycerone phosphate + D-Glyceraldehyde 3-phosphate (R01068, EC 4.1.2.13). Catalysed by fructose-bisphosphate aldolase, class II: fbaA (HRD69_00890).
6. D-Fructose 1,6-bisphosphate <=> D-Fructose 6-phosphate. D-Fructose 1,6-bisphosphate + H2O <=> D-Fructose 6-phosphate + Orthophosphate (R00762, EC 3.1.3.11). Catalysed by fructose-1,6-bisphosphatase II: glpX (HRD69_04765); fructose-1,6-bisphosphatase I: fbp (HRD69_07915).
7. D-Fructose 6-phosphate + D-Glyceraldehyde 3-phosphate <=> D-Erythrose 4-phosphate + D-Xylulose 5-phosphate. Reaction R01067 (tkt, HRD69_09930, HRD69_09935), as in step 8 of reaction sequence 1.
8. D-Erythrose 4-phosphate + Glycerone phosphate <=> Sedoheptulose 1,7-bisphosphate. Sedoheptulose 1,7-bisphosphate <=> Glycerone phosphate + D-Erythrose 4-phosphate (R01829, EC 4.1.2.13). Catalysed by fructose-bisphosphate aldolase, class II: fbaA.
9. From the product of step 7: D-Erythrose 4-phosphate + D-Fructose 6-phosphate <=> Sedoheptulose 7-phosphate + D-Glyceraldehyde 3-phosphate. Reaction R08575 (tal, HRD69_11015), as in step 7 of reaction sequence 1.
10. From the product of step 8: Sedoheptulose 1,7-bisphosphate <=> Sedoheptulose 7-phosphate. Reaction R01845. No gene is listed for this step.
11. Sedoheptulose 7-phosphate + D-Glyceraldehyde 3-phosphate <=> D-Ribose 5-phosphate + D-Xylulose 5-phosphate. Reaction R01641 (tkt, HRD69_09930, HRD69_09935), as in step 6 of reaction sequence 1.
12. D-Ribose 5-phosphate <=> D-Ribulose 5-phosphate. Reaction R01056 (rpiA, rpiB), as in step 5 of reaction sequence 1.
13. From the product of step 11: D-Xylulose 5-phosphate <=> D-Ribulose 5-phosphate. Reaction R01529 (rpe), as in step 4 of reaction sequence 1.
14. D-Ribulose 5-phosphate <=> D-Ribulose 1,5-bisphosphate. ATP + D-Ribulose 5-phosphate <=> ADP + D-Ribulose 1,5-bisphosphate (R01523, EC 2.7.1.19). Catalysed by phosphoribulokinase: HRD69_06715.

## Reaction sequence 8 (genes listed for only part of it)
1. Acetyl-CoA <=> Pyruvate. 2 Reduced ferredoxin + Acetyl-CoA + CO2 + 2 H+ <=> 2 Oxidized ferredoxin + Pyruvate + CoA (R01196, EC 1.2.7.1). Catalysed by pyruvate-ferredoxin/flavodoxin oxidoreductase: nifJ (HRD69_15990). Alternatively: Pyruvate + CoA + Oxidized flavodoxin <=> Acetyl-CoA + CO2 + Reduced flavodoxin (R10866, EC 1.2.8.1). Catalysed by pyruvate-ferredoxin/flavodoxin oxidoreductase: nifJ.
2. Pyruvate <=> Phosphoenolpyruvate. ATP + Pyruvate + H2O <=> AMP + Phosphoenolpyruvate + Orthophosphate (R00199, EC 2.7.9.2). Catalysed by pyruvate, water dikinase: ppsA (HRD69_16350).
3. Phosphoenolpyruvate <=> Oxaloacetate. Reaction R00345 (ppc), as in step 1 of reaction sequence 6.
4. Oxaloacetate <=> (S)-Malate. Reaction R00342 (mdh), as in step 2 of reaction sequence 6.
5. (S)-Malate <=> Fumarate. (S)-Malate <=> Fumarate + H2O (R01082, EC 4.2.1.2). Catalysed by fumarate hydratase, class I: HRD69_09905; fumarate hydratase, class II: fumC (HRD69_15590).
6. Fumarate <=> Succinate. Quinone + Succinate <=> Hydroquinone + Fumarate (R02164, EC 1.3.5.1). Catalysed by succinate dehydrogenase flavoprotein subunit: sdhA (HRD69_11580); succinate dehydrogenase iron-sulfur subunit: HRD69_11585; succinate dehydrogenase cytochrome b subunit: sdhC (HRD69_11570); succinate dehydrogenase membrane anchor subunit: sdhD (HRD69_11575); succinate dehydrogenase flavoprotein subunit: frdA (HRD69_07680); succinate dehydrogenase iron-sulfur subunit: HRD69_07675; succinate dehydrogenase subunit C: frdC (HRD69_07670); succinate dehydrogenase subunit D: frdD (HRD69_07665).
7. Succinate <=> Succinyl-CoA. ATP + Succinate + CoA <=> ADP + Orthophosphate + Succinyl-CoA (R00405, EC 6.2.1.5). Catalysed by succinyl-CoA synthetase alpha subunit: sucD (HRD69_11605); succinyl-CoA synthetase beta subunit: sucC (HRD69_11600).
8. Succinyl-CoA <=> 2-Oxoglutarate. Reaction R01197. No gene is listed for this step.
9. 2-Oxoglutarate <=> Isocitrate. Isocitrate + NADP+ <=> 2-Oxoglutarate + CO2 + NADPH + H+ (R00267, EC 1.1.1.42). Catalysed by isocitrate dehydrogenase: icd (HRD69_17135).
10. Isocitrate <=> cis-Aconitate. Isocitrate <=> cis-Aconitate + H2O (R01900, EC 4.2.1.3). Catalysed by aconitate hydratase: acnA (HRD69_15285); aconitate hydratase 2 / 2-methylisocitrate dehydratase: acnB (HRD69_09240).
11. cis-Aconitate <=> Citrate. Citrate <=> cis-Aconitate + H2O (R01325, EC 4.2.1.3). Catalysed by aconitate hydratase: acnA; aconitate hydratase 2 / 2-methylisocitrate dehydratase: acnB.
12. Citrate <=> (3S)-Citryl-CoA. Reaction R01322. No gene is listed for this step.
13. (3S)-Citryl-CoA <=> Oxaloacetate + Acetyl-CoA. Reaction R00354. No gene is listed for this step.

## Further reactions
- Acetyl-CoA <=> Malonyl-CoA. ATP + Acetyl-CoA + HCO3- <=> ADP + Orthophosphate + Malonyl-CoA (R00742, EC 6.4.1.2). Catalysed by acetyl-CoA carboxylase, biotin carboxylase subunit: accC (HRD69_03270); acetyl-CoA carboxylase carboxyl transferase subunit alpha: accA (HRD69_00325); acetyl-CoA carboxylase carboxyl transferase subunit beta: accD (HRD69_12250); acetyl-CoA carboxylase biotin carboxyl carrier protein: accB (HRD69_03265).
- 3-Hydroxypropionyl-CoA <=> Propenoyl-CoA. 3-Hydroxypropionyl-CoA <=> Propenoyl-CoA + H2O (R03045, EC 4.2.1.17). Catalysed by 3-hydroxyacyl-CoA dehydrogenase / enoyl-CoA hydratase / 3-hydroxybutyryl-CoA epimerase: fadJ (HRD69_18705); 3-hydroxyacyl-CoA dehydrogenase / enoyl-CoA hydratase / 3-hydroxybutyryl-CoA epimerase / enoyl-CoA isomerase: fadB (HRD69_03830).
- Propenoyl-CoA <=> Propanoyl-CoA. Propanoyl-CoA + NADP+ <=> Propenoyl-CoA + NADPH + H+ (R00919, EC 1.3.1.-). Catalysed by acrylyl-CoA reductase (NADPH): HRD69_03245.
- (R)-Methylmalonyl-CoA <=> Succinyl-CoA (R00833, EC 5.4.99.2). Catalysed by methylmalonyl-CoA mutase: scpA (HRD69_14740).
- Crotonoyl-CoA <=> (S)-3-Hydroxybutanoyl-CoA. (S)-3-Hydroxybutanoyl-CoA <=> Crotonoyl-CoA + H2O (R03026, EC 4.2.1.17). Catalysed by 3-hydroxyacyl-CoA dehydrogenase / enoyl-CoA hydratase / 3-hydroxybutyryl-CoA epimerase: fadJ; 3-hydroxyacyl-CoA dehydrogenase / enoyl-CoA hydratase / 3-hydroxybutyryl-CoA epimerase / enoyl-CoA isomerase: fadB.
- (S)-3-Hydroxybutanoyl-CoA <=> Acetoacetyl-CoA. (S)-3-Hydroxybutanoyl-CoA + NAD+ <=> Acetoacetyl-CoA + NADH + H+ (R01975, EC 1.1.1.35). Catalysed by 3-hydroxyacyl-CoA dehydrogenase / enoyl-CoA hydratase / 3-hydroxybutyryl-CoA epimerase: fadJ; 3-hydroxyacyl-CoA dehydrogenase / enoyl-CoA hydratase / 3-hydroxybutyryl-CoA epimerase / enoyl-CoA isomerase: fadB.
- Acetoacetyl-CoA <=> Acetyl-CoA. 2 Acetyl-CoA <=> CoA + Acetoacetyl-CoA (R00238, EC 2.3.1.16). Catalysed by acetyl-CoA acyltransferase: fadA (HRD69_03835), fadI (HRD69_18710).
- 2-Hydroxymuconate <=> gamma-Oxalocrotonate (R03966, EC 5.3.2.6). Catalysed by 4-oxalocrotonate tautomerase: HRD69_06160.
- Acetaldehyde <=> Acetyl-CoA. Acetaldehyde + CoA + NAD+ <=> Acetyl-CoA + NADH + H+ (R00228, EC 1.2.1.10). Catalysed by acetaldehyde dehydrogenase / alcohol dehydrogenase: adhE (HRD69_15045).
- 2-Hydroxy-5-methyl-cis,cis-muconate <=> 2-Oxo-5-methyl-cis-muconate (R05389, EC 5.3.2.6). Catalysed by 4-oxalocrotonate tautomerase: HRD69_06160.
- Oxaloacetate + Acetyl-CoA <=> Citrate. Citrate + CoA <=> Acetyl-CoA + H2O + Oxaloacetate (R00351, EC 2.3.3.1). Catalysed by citrate synthase: HRD69_11565.
- Isocitrate <=> Oxalosuccinate. Isocitrate + NADP+ <=> Oxalosuccinate + NADPH + H+ (R01899, EC 1.1.1.42). Catalysed by isocitrate dehydrogenase: icd.
- Oxalosuccinate <=> 2-Oxoglutarate. Oxalosuccinate <=> 2-Oxoglutarate + CO2 (R00268, EC 1.1.1.42). Catalysed by isocitrate dehydrogenase: icd.
- 2-Oxoglutarate <=> L-Glutamate. L-Glutamate + NADP+ + H2O <=> 2-Oxoglutarate + Ammonia + NADPH + H+ (R00248, EC 1.4.1.13, 1.4.1.4). Catalysed by glutamate dehydrogenase (NADP+): gdhA (HRD69_06215); glutamate synthase (NADPH) large chain: gltB (HRD69_02835); glutamate synthase (NADPH) small chain: HRD69_02840.
- 5-Oxopentanoate <=> Glutarate. 5-Oxopentanoate + NAD+ + H2O <=> Glutarate + NADH + H+ (R02401, EC 1.2.1.20). Catalysed by succinate-semialdehyde dehydrogenase / glutarate-semialdehyde dehydrogenase: HRD69_03135.
- L-Lysine <=> D-Lysine (R00460, EC 5.1.1.10). Catalysed by amino-acid racemase: HRD69_12170.
- 2-Oxoadipate <=> (R)-2-Hydroxyglutarate. 2-Oxoadipate + Oxygen <=> (R)-2-Hydroxyglutarate + CO2 (R13011, EC 1.13.11.93). Catalysed by 2-oxoadipate dioxygenase/decarboxylase: HRD69_17960.
- (R)-2-Hydroxyglutarate <=> 2-Oxoglutarate (R13036, EC 1.1.-.-). Catalysed by (R)-2-hydroxyglutarate dehydrogenase: HRD69_16335.
- Glycine <=> L-Serine. 5,10-Methylenetetrahydrofolate + Glycine + H2O <=> Tetrahydrofolate + L-Serine (R00945, EC 2.1.2.1). Catalysed by glycine hydroxymethyltransferase: HRD69_20020.
- Hydroxypyruvate <=> D-Glycerate. D-Glycerate + NAD+ <=> Hydroxypyruvate + NADH + H+ (R01388, EC 1.1.1.81). Catalysed by glyoxylate/hydroxypyruvate/2-ketogluconate reductase: ghrB (HRD69_05725); glyoxylate/hydroxypyruvate reductase: ghrA (HRD69_16705).
- D-Glycerate <=> 2-Phospho-D-glycerate. D-Glycerate + ATP <=> 2-Phospho-D-glycerate + ADP (R08572, EC 2.7.1.165). Catalysed by glycerate 2-kinase: HRD69_07565.
- 2-Phospho-D-glycerate <=> Phosphoenolpyruvate. 2-Phospho-D-glycerate <=> Phosphoenolpyruvate + H2O (R00658, EC 4.2.1.11). Catalysed by enolase 1/2/3: eno (HRD69_09500).
- 5-Carboxy-2-pentenoyl-CoA <=> (3S)-3-Hydroxyadipyl-CoA. 5-Carboxy-2-pentenoyl-CoA + H2O <=> (3S)-3-Hydroxyadipyl-CoA (R06942, EC 4.2.1.17). Catalysed by 3-hydroxyacyl-CoA dehydrogenase / enoyl-CoA hydratase / 3-hydroxybutyryl-CoA epimerase: fadJ; 3-hydroxyacyl-CoA dehydrogenase / enoyl-CoA hydratase / 3-hydroxybutyryl-CoA epimerase / enoyl-CoA isomerase: fadB.
- (3S)-3-Hydroxyadipyl-CoA <=> 3-Oxoadipyl-CoA. (3S)-3-Hydroxyadipyl-CoA + NAD+ <=> 3-Oxoadipyl-CoA + NADH + H+ (R06941, EC 1.1.1.35). Catalysed by 3-hydroxyacyl-CoA dehydrogenase / enoyl-CoA hydratase / 3-hydroxybutyryl-CoA epimerase: fadJ; 3-hydroxyacyl-CoA dehydrogenase / enoyl-CoA hydratase / 3-hydroxybutyryl-CoA epimerase / enoyl-CoA isomerase: fadB.
- 3-Oxoadipyl-CoA <=> Succinyl-CoA. Succinyl-CoA + Acetyl-CoA <=> CoA + 3-Oxoadipyl-CoA (R00829, EC 2.3.1.16). Catalysed by acetyl-CoA acyltransferase: fadA, fadI.
- Acetate <=> Acetyl-CoA. ATP + Acetate + CoA <=> AMP + Diphosphate + Acetyl-CoA (R00235, EC 6.2.1.1). Catalysed by acetyl-CoA synthetase: acs (HRD69_07090).
- CO2 <=> Formate. CO2 + Hydrogen <=> Formate (R12754, EC 1.17.98.5). Catalysed by formate dehydrogenase (hydrogenase) / hydrogen-dependent carbon dioxide reductase: fdhF (HRD69_07595), fdhF (HRD69_12780).
- Formate + Tetrahydrofolate <=> 10-Formyltetrahydrofolate. Tetrahydrofolate + Formate + ATP <=> ADP + Orthophosphate + 10-Formyltetrahydrofolate (R00943, EC 6.3.4.3). Catalysed by formate--tetrahydrofolate ligase: HRD69_15490.
- 10-Formyltetrahydrofolate <=> 5,10-Methenyltetrahydrofolate. 5,10-Methenyltetrahydrofolate + H2O <=> 10-Formyltetrahydrofolate + H+ (R01655, EC 3.5.4.9). Catalysed by methylenetetrahydrofolate dehydrogenase (NADP+) / methenyltetrahydrofolate cyclohydrolase: folD (HRD69_11140).
- 5,10-Methenyltetrahydrofolate <=> 5,10-Methylenetetrahydrofolate. 5,10-Methylenetetrahydrofolate + NADP+ <=> 5,10-Methenyltetrahydrofolate + NADPH (R01220, EC 1.5.1.5). Catalysed by methylenetetrahydrofolate dehydrogenase (NADP+) / methenyltetrahydrofolate cyclohydrolase: folD.
- 5,10-Methylenetetrahydrofolate <=> 5-Methyltetrahydrofolate. 5-Methyltetrahydrofolate + NAD+ <=> 5,10-Methylenetetrahydrofolate + NADH + H+ (R07168, EC 1.5.1.54). Catalysed by methylenetetrahydrofolate reductase (NADH): metF (HRD69_04845).
- (2R)-3-Sulfolactate <=> 3-Sulfopyruvate. (2R)-3-Sulfolactate + NAD+ <=> 3-Sulfopyruvate + NADH + H+ (R07136, EC 1.1.1.37). Catalysed by malate dehydrogenase: mdh.
- L-Aspartate <=> 4-Phospho-L-aspartate. ATP + L-Aspartate <=> ADP + 4-Phospho-L-aspartate (R00480, EC 2.7.2.4). Catalysed by aspartate kinase: lysC (HRD69_03545); bifunctional aspartokinase / homoserine dehydrogenase 1: thrA (HRD69_08745); bifunctional aspartokinase / homoserine dehydrogenase 2: HRD69_04835.
- 4-Phospho-L-aspartate <=> L-Aspartate 4-semialdehyde. L-Aspartate 4-semialdehyde + Orthophosphate + NADP+ <=> 4-Phospho-L-aspartate + NADPH + H+ (R02291, EC 1.2.1.11). Catalysed by aspartate-semialdehyde dehydrogenase: asd (HRD69_06365).
- Ascorbate <=> L-Ascorbate 6-phosphate. Protein N(pi)-phospho-L-histidine + Ascorbate <=> Protein histidine + L-Ascorbate 6-phosphate (R07671, EC 2.7.1.194). Catalysed by ascorbate PTS system EIIA or EIIAB component: HRD69_11790; ascorbate PTS system EIIB component: HRD69_11785; ascorbate PTS system EIIC component: HRD69_11780.
- L-Ribulose 5-phosphate <=> D-Xylulose 5-phosphate (R05850, EC 5.1.3.4). Catalysed by L-ribulose-5-phosphate 4-epimerase: araD (HRD69_15335).
- 3-Oxopropanoate <=> Acetyl-CoA. 3-Oxopropanoate + CoA + NAD+ <=> Acetyl-CoA + CO2 + NADH + H+ (R00705, EC 1.2.1.18, 1.2.1.27). Catalysed by malonate-semialdehyde dehydrogenase (acetylating) / methylmalonate-semialdehyde dehydrogenase: HRD69_06300.
- 3-Oxopropanoate <=> Acetyl-CoA. 3-Oxopropanoate + CoA + NADP+ <=> Acetyl-CoA + CO2 + NADPH + H+ (R00706, EC 1.2.1.18). Catalysed by malonate-semialdehyde dehydrogenase (acetylating) / methylmalonate-semialdehyde dehydrogenase: HRD69_06300.
- D-Fructose 6-phosphate <=> D-Fructose 1,6-bisphosphate. ATP + D-Fructose 6-phosphate <=> ADP + D-Fructose 1,6-bisphosphate (R00756, EC 2.7.1.11). Catalysed by 6-phosphofructokinase 1: pfkA (HRD69_04870).
- 6-Phospho-D-gluconate <=> 2-Dehydro-3-deoxy-6-phospho-D-gluconate. 6-Phospho-D-gluconate <=> 2-Dehydro-3-deoxy-6-phospho-D-gluconate + H2O (R02036, EC 4.2.1.12). Catalysed by phosphogluconate dehydratase: HRD69_11960.
- Oxaloacetate <=> Phosphoenolpyruvate. ATP + Oxaloacetate <=> ADP + Phosphoenolpyruvate + CO2 (R00341, EC 4.1.1.49). Catalysed by phosphoenolpyruvate carboxykinase (ATP): pckA (HRD69_06535).
- (S)-Malate <=> Pyruvate + CO2. (S)-Malate + NADP+ <=> Pyruvate + CO2 + NADPH + H+ (R00216, EC 1.1.1.40). Catalysed by malate dehydrogenase (oxaloacetate-decarboxylating)(NADP+): maeB (HRD69_19320).
- (Z)-But-2-ene-1,2,3-tricarboxylate <=> (2S,3R)-3-Hydroxybutane-1,2,3-tricarboxylate. (2S,3R)-3-Hydroxybutane-1,2,3-tricarboxylate <=> (Z)-But-2-ene-1,2,3-tricarboxylate + H2O (R04425, EC 4.2.1.99). Catalysed by aconitate hydratase 2 / 2-methylisocitrate dehydratase: acnB; aconitate hydratase A / 2-methylisocitrate dehydratase: acnA.
- Glycolate <=> Glyoxylate. Glycolate + NADP+ <=> Glyoxylate + NADPH + H+ (R00465, EC 1.1.1.79). Catalysed by glyoxylate/hydroxypyruvate/2-ketogluconate reductase: ghrB; glyoxylate/hydroxypyruvate reductase: ghrA.
- (S)-Malate <=> Glyoxylate. (S)-Malate + CoA <=> Acetyl-CoA + H2O + Glyoxylate (R00472, EC 2.3.3.9). Catalysed by malate synthase: aceB (HRD69_03570).
- Pyruvate <=> Phosphoenolpyruvate. ATP + Pyruvate <=> ADP + Phosphoenolpyruvate (R00200, EC 2.7.1.40). Catalysed by pyruvate kinase: pykF (HRD69_16285), pyk (HRD69_16555).
- Pyruvate <=> Acetyl-CoA. Pyruvate + CoA + NAD+ <=> Acetyl-CoA + CO2 + NADH + H+ (R00209, EC 1.2.1.104). Catalysed by pyruvate dehydrogenase E1 component: aceE (HRD69_09215); dihydrolipoyl dehydrogenase: HRD69_04670, lpdA (HRD69_09225); pyruvate dehydrogenase E2 component (dihydrolipoyllysine-residue acetyltransferase): aceF (HRD69_09220).
- Pyruvate <=> Acetyl-CoA. Acetyl-CoA + Formate <=> CoA + Pyruvate (R00212, EC 2.3.1.54). Catalysed by formate C-acetyltransferase: pflB (HRD69_18020).
- Succinate semialdehyde <=> Succinate. Succinate semialdehyde + NAD+ + H2O <=> Succinate + NADH + H+ (R00713, EC 1.2.1.16). Catalysed by succinate-semialdehyde dehydrogenase / glutarate-semialdehyde dehydrogenase: HRD69_03135.
- Succinate semialdehyde <=> Succinate. Succinate semialdehyde + NADP+ + H2O <=> Succinate + NADPH + H+ (R00714, EC 1.2.1.16, 1.2.1.79). Catalysed by succinate-semialdehyde dehydrogenase / glutarate-semialdehyde dehydrogenase: HRD69_03135.
- L-Glutamate <=> L-Glutamine. 2 L-Glutamate + NADP+ <=> L-Glutamine + 2-Oxoglutarate + NADPH + H+ (R00114, EC 1.4.1.13). Catalysed by glutamate synthase (NADPH) large chain: gltB; glutamate synthase (NADPH) small chain: HRD69_02840.
- 2-Oxoglutarate <=> Succinyl-CoA. 2-Oxoglutarate + CoA + NAD+ <=> Succinyl-CoA + CO2 + NADH + H+ (R08549, EC 1.2.1.105). Catalysed by 2-oxoglutarate dehydrogenase E1 component: sucA (HRD69_11590); dihydrolipoyl dehydrogenase: HRD69_04670, lpdA; 2-oxoglutarate dehydrogenase E2 component (dihydrolipoamide succinyltransferase): odhB (HRD69_11595).
- L-Glutamate <=> 4-Aminobutanoate. L-Glutamate <=> 4-Aminobutanoate + CO2 (R00261, EC 4.1.1.15). Catalysed by glutamate decarboxylase: HRD69_15790.
- L-Glutamate <=> L-Glutamyl-tRNA(Glu). tRNA(Glu) + L-Glutamate + ATP <=> L-Glutamyl-tRNA(Glu) + Diphosphate + AMP (R05578, EC 6.1.1.17). Catalysed by glutamyl-tRNA synthetase: gltX (HRD69_19100).
- L-Glutamyl-tRNA(Glu) <=> (S)-4-Amino-5-oxopentanoate. L-Glutamyl-tRNA(Glu) + NADPH + H+ <=> (S)-4-Amino-5-oxopentanoate + tRNA(Glu) + NADP+ (R04109, EC 1.2.1.70). Catalysed by glutamyl-tRNA reductase: hemA (HRD69_16755).
- (S)-4-Amino-5-oxopentanoate <=> 5-Aminolevulinate. 5-Aminolevulinate <=> (S)-4-Amino-5-oxopentanoate (R02272, EC 5.4.3.8). Catalysed by glutamate-1-semialdehyde 2,1-aminomutase: hemL (HRD69_09435).
- 5-Aminolevulinate <=> Porphobilinogen. 2 5-Aminolevulinate <=> Porphobilinogen + 2 H2O (R00036, EC 4.2.1.24). Catalysed by porphobilinogen synthase: hemB (HRD69_03855).
- Porphobilinogen <=> Hydroxymethylbilane. 4 Porphobilinogen + H2O <=> Hydroxymethylbilane + 4 Ammonia (R00084, EC 2.5.1.61). Catalysed by hydroxymethylbilane synthase: hemC (HRD69_04240).
- Hydroxymethylbilane <=> Uroporphyrinogen III. Hydroxymethylbilane <=> Uroporphyrinogen III + H2O (R03165, EC 4.2.1.75). Catalysed by uroporphyrinogen-III synthase: hemD (HRD69_04245).

The pathway described above: Microbial metabolism in diverse environments - Yersinia mollaretii
KEGG pathway ymo01120
Class: Pathway map
